One subsystem of C_beijerinckii_13821 (DriesClose/Validation-PaRMMoSaHN), a genome-scale metabolic model of an organism or community that the file does not name: 20 reactions and 15 genes.

1. acetyl-CoA:phosphate acetyltransferase, EC 2.3.1.8
   Phosphate + Acetyl-CoA <=> CoA + Acetylphosphate  (cytosol)
   Genes: EGBHEG_19485
   KEGG R00230; MetaNetX MNXR103319

2. ATP:acetate phosphotransferase, EC 2.7.2.1
   ATP + Acetate <=> ADP + Acetylphosphate  (cytosol)
   Genes: EGBHEG_19490
   KEGG R00315; MetaNetX MNXR95269

3. Ethanol:NAD+ oxidoreductase, EC 1.1.1.1
   NAD + Ethanol <=> H+ + NADH + Acetaldehyde  (cytosol)
   Genes: EGBHEG_21390 or EGBHEG_23635
   KEGG R00754; MetaNetX MNXR95725

4. Glycerol:NAD+ oxidoreductase, EC 1.1.1.1
   NAD + Glycerol <=> H+ + NADH + D-Glyceraldehyde  (cytosol)
   Genes: EGBHEG_13255 or EGBHEG_14870 or EGBHEG_21390 or EGBHEG_23635
   KEGG R01036; MetaNetX MNXR95709

5. Retinol:NAD+ oxidoreductase, EC 1.1.1.1
   NAD + Retinol <=> H+ + NADH + Retinal  (cytosol)
   Genes: EGBHEG_14345 or EGBHEG_21390 or EGBHEG_23635
   KEGG R02124; MetaNetX MNXR103439

6. Propane-1,3-diol:NAD+ 1-oxidoreductase, EC 1.1.1.1
   H+ + NADH + Propanal <=> NAD + Optal  (cytosol)
   Genes: EGBHEG_00960 or EGBHEG_02120 or EGBHEG_03285 or EGBHEG_09470 or EGBHEG_12345 or EGBHEG_21390 or EGBHEG_22150 or EGBHEG_23635
   KEGG R02377; MetaNetX MNXR95727

7. Phenylethylalcohol:NAD+ oxidoreductase, EC 1.1.1.1
   NAD + 2-phenylethanol <=> H+ + NADH + alpha-Tolualdehyde  (cytosol)
   Genes: EGBHEG_21390 or EGBHEG_23635
   KEGG R02611; MetaNetX MNXR95722

8. 4-Hydroxyphenylethanol:NAD+ oxidoreductase, EC 1.1.1.1
   NAD + Tyrosol <=> H+ + NADH + 4-Hydroxyphenylacetaldehyde  (cytosol)
   Genes: EGBHEG_21390 or EGBHEG_23635
   KEGG R04304; MetaNetX MNXR108795

9. rxn03282, EC 1.1.1.1
   NAD + 5beta-Cholestane-3alpha,7alpha,26-triol <=> H+ + NADH + 3alpha,7alpha-Dihydroxy-5beta-cholestan-26-al  (cytosol)
   Genes: EGBHEG_21390 or EGBHEG_23635
   KEGG R04805; MetaNetX MNXR109129

10. 3,4-Dihydroxyphenylethyleneglycol:NAD+ oxidoreductase, EC 1.1.1.1
   NAD + 3,4-Dihydroxyphenylethyleneglycol <=> H+ + NADH + 3,4-Dihydroxymandelaldehyde  (cytosol)
   Genes: EGBHEG_21390 or EGBHEG_23635
   KEGG R04880; MetaNetX MNXR94833

11. acetaldehyde hydro-lyase, EC 4.2.1.112
   H2O + Ethyne => Acetaldehyde  (cytosol)
   Genes: EGBHEG_06460 or EGBHEG_12875
   KEGG R05380; MetaNetX MNXR109529

12. 3-Methylbutanol:NAD(P) oxidoreductase, EC 1.1.1.1
   NAD + Isoamyl alcohol <=> H+ + NADH + 3-Methylbutanal  (cytosol)
   Genes: EGBHEG_21390 or EGBHEG_23635
   MetaNetX MNXR95720

13. 1-hydroxymethylnaphthalene:NAD+ oxidoreductase, EC 1.1.1.1
   NAD + 1-Naphthalenemethanol <=> H+ + NADH + 1-Naphthaldehyde  (cytosol)
   Genes: EGBHEG_21390 or EGBHEG_23635
   KEGG R06917; MetaNetX MNXR110642

14. (2-naphthyl)methanol:NAD+ oxidoreductase, EC 1.1.1.1
   NAD + (2-Naphthyl)methanol <=> H+ + NADH + 2-Naphthaldehyde  (cytosol)
   Genes: EGBHEG_21390 or EGBHEG_23635
   KEGG R06927; MetaNetX MNXR110652

15. Trichloroethanol:NAD+ oxidoreductase, EC 1.1.1.1
   H+ + NADH + Chloral hydrate => H2O + NAD + Trichloroethanol  (cytosol)
   Genes: EGBHEG_21390 or EGBHEG_23635
   KEGG R07105; MetaNetX MNXR110813

16. alcophosphamide:NAD+ oxidoreductase, EC 1.1.1.1
   H+ + NADH + Aldophosphamide <=> NAD + Alcophosphamide  (cytosol)
   Genes: EGBHEG_21390 or EGBHEG_23635
   KEGG R08281; MetaNetX MNXR111836

17. 2-phenyl-1,3-propanediol monocarbamate:NAD+ oxidoreductase, EC 1.1.1.1
   NAD + 2-Phenyl-1,3-propanediol monocarbamate <=> H+ + NADH + 3-Carbamoyl-2-phenylpropionaldehyde  (cytosol)
   Genes: EGBHEG_21390 or EGBHEG_23635
   KEGG R08306; MetaNetX MNXR111858

18. 4-hydroxy-5-phenyltetrahydro-1,3-oxazin-2-one:NAD+ oxidoreductase, EC 1.1.1.1
   NAD + 4-Hydroxy-5-phenyltetrahydro-1,3-oxazin-2-one <=> H+ + NADH + 5-Phenyl-1,3-oxazinane-2,4-dione  (cytosol)
   Genes: EGBHEG_21390 or EGBHEG_23635
   KEGG R08310; MetaNetX MNXR111862

19. trans-3-Chloro-2-propene-1-ol:NAD+ oxidoreductase, EC 1.1.1.1
   NAD + trans-3-Chloro-2-propene-1-ol <=> H+ + NADH + 3-Chloroallyl aldehyde  (cytosol)
   Genes: EGBHEG_21390 or EGBHEG_23635
   KEGG R05233; MetaNetX MNXR109409

20. cis-3-Chloro-2-propene-1-ol:NAD+ oxidoreductase, EC 1.1.1.1
   NAD + cis-3-Chloro-2-propene-1-ol <=> H+ + NADH + cis-3-Chloroallyl aldehyde  (cytosol)
   Genes: EGBHEG_21390 or EGBHEG_23635
   KEGG R05234; MetaNetX MNXR109410

Genes: EGBHEG_19485, EGBHEG_19490, EGBHEG_21390, EGBHEG_23635, EGBHEG_13255, EGBHEG_14870, EGBHEG_14345, EGBHEG_00960, EGBHEG_02120, EGBHEG_03285, EGBHEG_09470, EGBHEG_12345, EGBHEG_22150, EGBHEG_06460, EGBHEG_12875

Subsystem: acetylene degradation